Path2Models BMID000000141014: Pentose phosphate pathway
Organism: Enterobacter asburiae (strain LF7a)
29 reactions and 37 genes.
The model assigns no subsystems; reactions are grouped by the KEGG pathway of their KEGG reaction, so a group may be only a fragment of its pathway. Arrows are two-way because the pipeline did not curate directions.

- D-fructofuranose 1,6-bisphosphate(4-) ⇌ D-glyceraldehyde 3-phosphate + glycerone phosphate in the intracellular. D-fructose-1,6-bisphosphate D-glyceraldehyde-3-phosphate-lyase (glycerone-phosphate-forming) (EC 4.1.2.13), encoded by Entas_0319 or Entas_2865 or Entas_3602.
- pyruvate + D-glyceraldehyde 3-phosphate ⇌ 2-dehydro-3-deoxy-6-phosphonato-D-gluconate(3-) in the intracellular. 2-dehydro-3-deoxy-D-gluconate-6-phosphate D-glyceraldehyde-3-phosphate-lyase (EC 4.1.2.-, 4.1.2.14), encoded by Entas_2557.
- H(+) + 2-dehydro-3-deoxy-6-phosphonato-D-gluconate(3-) + ADP ⇌ ATP + 2-dehydro-3-deoxy-D-gluconate in the intracellular. ATP:2-dehydro-3-deoxy-D-gluconate 6-phosphotransferase (EC 2.7.1.45), encoded by Entas_0192 or Entas_4206.
- H2O + 2-dehydro-3-deoxy-6-phosphonato-D-gluconate(3-) ⇌ 6-phosphonatooxy-D-gluconate in the intracellular. 6-Phospho-D-gluconate hydro-lyase(2-dehydro-3-deoxy-6-phospho-D-gluconate-forming) (EC 4.2.1.12), encoded by Entas_2558.
- CO(2) + D-ribulose 5-phosphate(2-) + NADPH ⇌ 6-phosphonatooxy-D-gluconate + NADP(+) in the intracellular. 6-phospho-D-gluconate:NADP+ 2-oxidoreductase (decarboxylating) (EC 1.1.1.-, 1.1.1.44), encoded by Entas_2797.
- H2O + 6-O-phosphono-D-glucono-1,5-lactone ⇌ H(+) + 6-phosphonatooxy-D-gluconate in the intracellular. 6-Phospho-D-glucono-1,5-lactone lactonohydrolase (EC 3.1.1.31), encoded by Entas_1239.
- H(+) + 6-phosphonatooxy-D-gluconate + ADP ⇌ ATP + D-gluconate in the intracellular. ATP:D-Gluconate 6-phosphotransferase (EC 2.7.1.12), encoded by Entas_0643 or Entas_4135.
- H(+) + 2-dehydro-D-gluconate + NADPH ⇌ D-gluconate + NADP(+) in the intracellular. D-gluconate:NADP+ 2-oxidoreductase (EC 1.1.1.215), encoded by Entas_0190.
- H(+) + D-gluconate + FAD ⇌ H(+) + FADH2 + 2-dehydro-D-gluconate in the intracellular. D-Gluconate:(acceptor) 2-oxidoreductase (EC 1.1.99.3), encoded by Entas_0190.
- H(+) + 6-O-phosphono-D-glucono-1,5-lactone + NADPH ⇌ NADP(+) + beta-D-glucose 6-phosphate(2-) in the intracellular. D-glucose-6-phosphate:NADP+ 1-oxidoreductase (EC 1.1.1.49), encoded by Entas_2559.
- alpha-D-glucose 6-phosphate(2-) ⇌ beta-D-glucose 6-phosphate(2-) in the intracellular. alpha-D-Glucose 6-phosphate ketol-isomerase (EC 5.1.3.15, 5.3.1.9), encoded by Entas_0252 or Entas_1691.
- D-glyceraldehyde 3-phosphate + acetaldehyde ⇌ 2-deoxy-D-ribofuranose 5-phosphate(2-) in the intracellular. 2-deoxy-D-ribose-5-phosphate acetaldehyde-lyase (D-glyceraldehyde-3-phosphate-forming) (EC 4.1.2.4), encoded by Entas_0587.
- H(+) + 2-deoxy-D-ribofuranose 5-phosphate(2-) + ADP ⇌ ATP + Deoxyribose in the intracellular. R02750 (EC 2.7.1.15), encoded by Entas_4419.
- 2-deoxy-alpha-D-ribose 1-phosphate(2-) ⇌ 2-deoxy-D-ribofuranose 5-phosphate(2-) in the intracellular. 2-deoxy-D-ribose 1-phosphate 1,5-phosphomutase (EC 5.4.2.7), encoded by Entas_0589.
- sedoheptulose 7-phosphate(2-) + D-glyceraldehyde 3-phosphate ⇌ D-xylulose 5-phosphate(2-) + D-ribose 5-phosphate in the intracellular. Sedoheptulose-7-phosphate:D-glyceraldehyde-3-phosphate glycolaldehyde transferase (EC 2.2.1.1), encoded by Entas_1069 or Entas_1070 or Entas_3014 or Entas_3015 or Entas_3166 or Entas_3605.
- H(+) + AMP + 5-phosphoribosyl diphosphate ⇌ ATP + D-ribose 5-phosphate in the intracellular. ATP:D-ribose-5-phosphate diphosphotransferase (EC 2.7.6.1), encoded by Entas_2447.
- alpha-D-ribose 1-phosphate(2-) ⇌ D-ribose 5-phosphate in the intracellular. D-Ribose 1,5-phosphomutase (EC 5.4.2.2, 5.4.2.7), encoded by Entas_0589 or Entas_1183.
- H(+) + ADP + D-ribose 5-phosphate ⇌ ATP + beta-D-ribose in the intracellular. ATP:D-ribose 5-phosphotransferase (EC 2.7.1.15), encoded by Entas_4419.
- D-ribulose 5-phosphate(2-) ⇌ D-ribose 5-phosphate in the intracellular. D-ribose-5-phosphate aldose-ketose-isomerase (EC 5.3.1.20, 5.3.1.6), encoded by Entas_0331 or Entas_3597.
- D-xylulose 5-phosphate(2-) ⇌ D-ribulose 5-phosphate(2-) in the intracellular. D-Ribulose-5-phosphate 3-epimerase (EC 5.1.3.1), encoded by Entas_4082.
- D-xylulose 5-phosphate(2-) + D-erythrose 4-phosphate(2-) ⇌ D-glyceraldehyde 3-phosphate + beta-D-fructofuranose 6-phosphate(2-) in the intracellular. D-Fructose 6-phosphate:D-glyceraldehyde-3-phosphate glycolaldehyde transferase (EC 2.2.1.1), encoded by Entas_1069 or Entas_1070 or Entas_3014 or Entas_3015 or Entas_3166 or Entas_3605.
- D-erythrose 4-phosphate(2-) + beta-D-fructofuranose 6-phosphate(2-) ⇌ sedoheptulose 7-phosphate(2-) + D-glyceraldehyde 3-phosphate in the intracellular. sedoheptulose-7-phosphate:D-glyceraldehyde-3-phosphate glyceronetransferase (EC 2.2.1.2), encoded by Entas_0617 or Entas_3165.
- H(+) + D-fructofuranose 1,6-bisphosphate(4-) + ADP ⇌ ATP + beta-D-fructofuranose 6-phosphate(2-) in the intracellular. ATP:D-fructose-6-phosphate 1-phosphotransferase (EC 2.7.1.11), encoded by Entas_1739 or Entas_4352 or Entas_0446 or Entas_4344.
- H2O + D-fructofuranose 1,6-bisphosphate(4-) ⇌ beta-D-fructofuranose 6-phosphate(2-) + phosphate in the intracellular. D-Fructose-1,6-bisphosphate 1-phosphohydrolase (EC 3.1.3.11), encoded by Entas_0446 or Entas_4344 or Entas_1739 or Entas_4352.
- beta-D-fructofuranose 6-phosphate(2-) ⇌ alpha-D-glucose 6-phosphate(2-) in the intracellular. alpha-D-Glucose 6-phosphate ketol-isomerase (EC 5.3.1.9), encoded by Entas_0252.
- H(+) + AMP + D-fructofuranose 1,6-bisphosphate(4-) ⇌ ADP + beta-D-fructofuranose 6-phosphate(2-) in the intracellular. ADP:D-fructose-6-phosphate 1-phosphotransferase (EC 2.7.1.146), encoded by Entas_0446 or Entas_1739 or Entas_4344 or Entas_4352.
- 5-phosphoribosyl diphosphate + ADP ⇌ ATP + alpha-D-ribose 1,5-bisphosphate in the intracellular. ATP:ribose-1,5-bisphosphate phosphotransferase (EC 2.7.4.23), encoded by Entas_0335.
- D-glucono-1,5-lactone + Ubiquinol ⇌ D-glucopyranose + Ubiquinone in the intracellular. D-glucose:ubiquinone oxidoreductase (EC 1.1.5.2), encoded by Entas_0726.
- AH2 + D-glucono-1,5-lactone ⇌ D-glucopyranose + an oxidized electron acceptor in the intracellular. D-glucose:acceptor 1-oxidoreductase (EC 1.1.99.10, 1.1.99.35), encoded by Entas_0726.

Genes: Entas_0319, Entas_2865, Entas_3602, Entas_1739, Entas_4352, Entas_0446, Entas_4344, Entas_0252, Entas_1691, Entas_0335, Entas_2557, Entas_4419, Entas_0589, Entas_0587, Entas_2447, Entas_1183, Entas_1069, Entas_1070, Entas_3014, Entas_3015, Entas_3166, Entas_3605, Entas_0331, Entas_3597, Entas_4082, Entas_2797, Entas_1239, Entas_2559, Entas_0192, Entas_4206, Entas_2558, Entas_0643, Entas_4135, Entas_0726, Entas_0617, Entas_3165, Entas_0190